De Novo Triacylglycerol Biosynthesis TG(a-25:0/i-19:0/19:0) (SMP0039469, PW040373)

Organism: Homo sapiens
Category: Metabolic

Description
A triglyceride (TG, triacylglycerol, TAG, or triacylglyceride) is an ester derived from glycerol and three fatty acids. Triglycerides are the main constituents of body fat in humans and other animals, as well as vegetable fat. They are also present in the blood to enable the bidirectional transference of adipose fat and blood glucose from the liver, and are a major component of human skin oils. (Wikipedia) De novo biosynthesis of triglycerides is also known as the phosphatidic acid pathway, and it is mainly associated with the liver and adipose tissue. All membrane-localized enzymes are coloured dark green in the image. First, dihydroxyacetone phosphate (or glycerone phosphate) from glycolysis is used by the cytosolic enzyme glycerol-3-phosphate dehydrogenase [NAD(+)] to synthesize sn-glycerol 3-phosphate. Second, the mitochondrial outer membrane enzyme glycerol-3-phosphate acyltransferase esterifies an acyl-group to the sn-1 position of sn-glycerol 3-phosphate to form 1-acyl-sn-glycerol 3-phosphate (lysophosphatidic acid or LPA). The next three steps are localized to the endoplasmic reticulum membrane. The enzyme 1-acyl-sn-glycerol-3-phosphate acyltransferase converts LPA into phosphatidic acid (1,2-diacyl-sn-glycerol 3-phosphate) by esterifying an acyl-group to the sn-2 position of the glycerol backbone. Next, magnesium-dependent phosphatidate phosphatase catalyzes the conversion of phosphatidic acid into diacylglycerol. Last, the enzyme diacylglycerol O-acyltransferase synthesizes triacylglycerol from diacylglycerol and a fatty acyl-CoA.

Proteins
Glycerol-3-phosphate acyltransferase 1, mitochondrial (GPAM, Q9HCL2); Glycerol-3-phosphate dehydrogenase [NAD(+)], cytoplasmic (GPD1, P21695); 1-acyl-sn-glycerol-3-phosphate acyltransferase alpha (AGPAT1, Q99943); Diacylglycerol O-acyltransferase 1 (DGAT1, O75907); Phosphatidate phosphatase LPIN1 (LPIN1, Q14693)

Metabolites
Anteisopentacosanoyl-CoA; Coenzyme A; DG(a-25:0/i-19:0/0:0); Dihydroxyacetone phosphate; Glycerol 3-phosphate; Hydrogen Ion; Isononadecanoyl-CoA; LPA(a-25:0/0:0); NAD; NADH; Nonadecanoyl-CoA; PA(a-25:0/i-19:0); Phosphate; TG(a-25:0/i-19:0/19:0); Water

Reactions
1. NADH + Dihydroxyacetone phosphate + Hydrogen Ion => NAD + Glycerol 3-phosphate; enzyme: Glycerol-3-phosphate dehydrogenase [NAD(+)], cytoplasmic (GPD1)
2. Anteisopentacosanoyl-CoA + Glycerol 3-phosphate => Coenzyme A + LPA(a-25:0/0:0); enzyme: Glycerol-3-phosphate acyltransferase 1, mitochondrial (GPAM)
3. LPA(a-25:0/0:0) + Isononadecanoyl-CoA => Coenzyme A + PA(a-25:0/i-19:0); enzyme: 1-acyl-sn-glycerol-3-phosphate acyltransferase alpha (AGPAT1)
4. Water + PA(a-25:0/i-19:0) => DG(a-25:0/i-19:0/0:0) + Phosphate; enzyme: Phosphatidate phosphatase LPIN1 (LPIN1)
5. Nonadecanoyl-CoA + DG(a-25:0/i-19:0/0:0) => Coenzyme A + TG(a-25:0/i-19:0/19:0); enzyme: Diacylglycerol O-acyltransferase 1 (DGAT1)

Linked pathways
Glycolysis via Dihydroxyacetone phosphate

References
PMID 18238778, PMID 21873652, PMID 16214399, PMID 8944226, PMID 24549054, PMID 7772607, PMID 14702039, PMID 17974005